Valine, leucine and isoleucine degradation in Methylocystis bryophila
Subsystem of mbry_add_from_modelseed_222 (xinlia/BuildGEM), a genome-scale metabolic model of Methylocystis bryophila. It holds 25 reactions.
The model file names no subsystems; reactions are grouped by the subsystem or pathway that their identifiers have in BiGG, VMH, KEGG or MetaCyc, so a group may be only a fragment of its pathway.

1. (S)-3-Hydroxy-3-methylglutaryl-CoA hydro-lyase (trans-3-methylglutaconyl-CoA-forming), EC 4.2.1.18
   HMG-CoA <-> 3-Methylglutaconyl-CoA + H2O  (cytosol)

2. 3-Hydroxyisopentyl-CoA hydro-lyase, EC 4.2.1.17
   3-Hydroxyisovaleryl-CoA <-> H2O + Dimethylacryloyl-CoA  (cytosol)

3. 3-Methylcrotonoyl-CoA:carbon-dioxide ligase (ADP-forming), EC 6.4.1.4
   Dimethylacryloyl-CoA + ATP + H2CO3 -> ADP + Phosphate + H+ + 3-Methylglutaconyl-CoA  (cytosol)

4. 3-Methylbutanoyl-CoA:(acceptor) 2,3-oxidoreductase, EC 1.3.8.4, 1.3.99.10, 1.3.99.3
   FAD + Isovaleryl-CoA -> FADH2 + Dimethylacryloyl-CoA  (cytosol)

5. L-Valine:2-oxoglutarate aminotransferase, EC 2.6.1.42, 2.6.1.6
   L-Valine + 2-Oxoglutarate <-> 3-Methyl-2-oxobutanoate + L-Glutamate  (cytosol)

6. L-Isoleucine:2-oxoglutarate aminotransferase, EC 2.6.1.42
   L-Isoleucine + 2-Oxoglutarate <-> L-Glutamate + 3MOP  (cytosol)

7. L-Leucine:2-oxoglutarate aminotransferase, EC 2.6.1.42, 2.6.1.6, 2.6.1.67
   L-Leucine + 2-Oxoglutarate <-> L-Glutamate + 4MOP  (cytosol)

8. rxn07432, EC 1.2.4.4
   4MOP + TPP + H+ -> CO2 + 3-Methyl-1-hydroxybutyl-TPP  (cytosol)

9. rxn07433, EC 1.2.4.4
   3-Methyl-1-hydroxybutyl-TPP + Lipoamide -> S-(3-Methylbutanoyl)-dihydrolipoamide-E + TPP + H+  (cytosol)

10. rxn07434, EC 1.2.4.4
   3MOP + TPP + H+ -> CO2 + 2-Methyl-1-hydroxybutyl-TPP  (cytosol)

11. rxn07435, EC 1.2.4.4
   2-Methyl-1-hydroxybutyl-TPP + Lipoamide -> S-(2-Methylbutanoyl)-dihydrolipoamide-E + TPP + H+  (cytosol)

12. rxn07430, EC 1.2.4.4
   TPP + H+ + 3-Methyl-2-oxobutanoate -> CO2 + 2-Methyl-1-hydroxypropyl-TPP  (cytosol)

13. rxn07431, EC 1.2.4.4
   2-Methyl-1-hydroxypropyl-TPP + Lipoamide -> S-(2-Methylpropionyl)-dihydrolipoamide + TPP  (cytosol)

14. (2S,3S)-3-Hydroxy-2-methylbutanoyl-CoA hydro-liase, EC 4.2.1.17
   2-methyl-3-hydroxy-butyryl-CoA -> Tiglyl-CoA + H2O  (cytosol)

15. (S)-2-methylbutanoyl-CoA:enzyme N6-(dihydrolipoyl)lysine S-(2-methylbutanoyl)transferase, EC 2.3.1.168
   2-Methylbutyryl-CoA + Dihydrolipoamide -> CoA + H+ + S-(2-Methylbutanoyl)-dihydrolipoamide-E  (cytosol)

16. (R)-Methylmalonyl-CoA CoA-carbonylmutase, EC 5.4.99.2
   L-methylmalonyl-CoA <-> Succinyl-CoA  (cytosol)

17. Methylmalonyl-CoA epimerase, EC 5.1.99.1
   L-methylmalonyl-CoA <-> D-methylmalonyl-CoA  (cytosol)

18. (S)-Methylmalonate semialdehyde:NAD+ oxidoreductase, EC 1.2.1.3
   3-Oxo-2-methylpropanoate + H2O + NAD -> Methylmalonate + NADH + 2 H+  (cytosol)

19. (2S,3S)-3-hydroxy-2-methylbutanoyl-CoA:NAD+ oxidoreductase, EC 1.1.1.178, 1.1.1.35
   NAD + 2-methyl-3-hydroxy-butyryl-CoA <-> 2-Methylacetoacetyl-CoA + NADH + H+  (cytosol)

20. (S)-3-Hydroxyisobutyryl-CoA hydro-lyase, EC 4.2.1.17
   Methacrylyl-CoA + H2O -> (S)-3-Hydroxyisobutyryl-CoA  (cytosol)

21. 2-methylpropanoyl-CoA:enzyme N6-(dihydrolipoyl)lysine S-(2-methylpropanoyl)transferase, EC 2.3.1.168
   Isobutyryl-CoA + Dihydrolipoamide -> CoA + S-(2-Methylpropionyl)-dihydrolipoamide  (cytosol)

22. 3-methylbutanoyl-CoA:enzyme N6-(dihydrolipoyl)lysine S-(3-methylbutanoyl)transferase, EC 2.3.1.168
   Dihydrolipoamide + Isovaleryl-CoA -> CoA + H+ + S-(3-Methylbutanoyl)-dihydrolipoamide-E  (cytosol)

23. 3-Hydroxy-2-methylpropanoate:NAD+ oxidoreductase, EC 1.1.1.31, 1.1.1.35
   (2R)-3-hydroxy-2-methylpropanoate + NAD <-> (2S)-2-methyl-3-oxopropanoate + NADH + H+  (cytosol)

24. (S)-Methylmalonate semialdehyde:NAD+ oxidoreductase (CoA-propanoylating), EC 1.2.1.27
   NAD + CoA + (2S)-2-methyl-3-oxopropanoate -> NADH + CO2 + Propionyl-CoA  (cytosol)

25. Propanoyl-CoA:carbon-dioxide ligase (ADP-forming), EC 6.4.1.3
   Propionyl-CoA + ATP + H2CO3 -> ADP + Phosphate + H+ + D-methylmalonyl-CoA  (cytosol)